Gut microbiome atlas model msp_0921: Glycerolipid metabolism
Organism: Ruminococcus sp. UBA1828 (metagenomic species pangenome msp_0921)
11 reactions.
The model file names no subsystems; reactions are grouped by the subsystem or pathway that their identifiers have in BiGG, VMH, KEGG or MetaCyc, so a group may be only a fragment of its pathway.

reaction | equation | compartment | EC | gene rule | PMID
rxn00763: Glycerol:NAD+ oxidoreductase | NADH + H+ + D-Glyceraldehyde → NAD + Glycerol | cytosol | 1.1.1.1, 1.1.1.2, 1.1.1.21, 1.1.1.72 | - | -
rxn00765: Glycerol:NADP+ oxidoreductase | NADPH + H+ + D-Glyceraldehyde → NADP + Glycerol | cytosol | 1.1.1.1, 1.1.1.2, 1.1.1.21, 1.1.1.72 | - | -
rxn05901: acyl-CoA:sn-glycerol-3-phosphate 1-O-acyltransferase | Glycerol-3-phosphate + Acyl-CoA → CoA + 1-Acyl-sn-glycerol 3-phosphate | cytosol | 2.3.1.15 | - | -
rxn06140: 1-acylglycerol-3-phosphate O-acyltransferase | 1-Acyl-sn-glycerol 3-phosphate + Acyl-CoA → CoA + 1,2-diacyl-sn-glycerol 3-phosphate | cytosol | 2.3.1.51 | - | -
rxn11609: Digalactosyl-diacylglycerol galactohydrolase | H2O + DGDG → Galactose + MGDG | cytosol | 3.2.1.22 | - | -
rxn00983: Glycerol-ester acylhydrolase | H2O + Glyceride → Carboxylic acid + H+ + Glycerol | cytosol | 3.1.1.23, 3.1.1.79 | - | -
rxn06139: ATP:1,2-diacylglycerol 3-phosphotransferase | ATP + 1,2-Diacyl-sn-glycerol → ADP + 1,2-diacyl-sn-glycerol 3-phosphate | cytosol | 2.7.1.107 | - | -
rxn06217: 1,2-Diacyl-sn-glycerol acylhydrolase | H2O + 1,2-Diacyl-sn-glycerol → Carboxylic acid + H+ + Glyceride | cytosol | 3.1.1.3, 3.1.1.79 | - | -
rxn06219: UDPglucose:1,2-diacylglycerol 3-D-glucosyltransferase | UDP-glucose + 1,2-Diacyl-sn-glycerol ⇌ UDP + Glcbeta1->3acyl2Gro | cytosol | 2.4.1.157 | - | -
rxn06671: Diglucosyl diacylglycerol synthase | UDP-glucose + Glcbeta1->3acyl2Gro ⇌ UDP + Diglucosyl-diacylglycerol | cytosol | 2.4.1.- | - | -
rxn06850: Phosphatidylglycerol:membrane-derived-oligosaccharide-D-glucose | Phosphatidylglycerol + Diglucosyl-diacylglycerol ⇌ 1,2-Diacyl-sn-glycerol + Glycerophosphoglycoglycerolipid | cytosol | 2.7.8.20 | - | -